Mada106 (Talon-Jost/SynCom): anteiso-branched-chain fatty acid biosynthesis
Organism: an organism or community that the file does not name
64 reactions and 16 genes.

1. L-Leucine:2-oxoglutarate aminotransferase, EC 2.6.1.42
   2-Oxoglutarate + L-Leucine <-> L-Glutamate + 4MOP  (cytosol)
   Genes: gnl_DSMZ_unitig_0_quiver_consensus_936208_937305
   KEGG R01090; MetaNetX MNXR96229

2. L-Valine:2-oxoglutarate aminotransferase, EC 2.6.1.42
   2-Oxoglutarate + L-Valine <-> L-Glutamate + 3-Methyl-2-oxobutanoate  (cytosol)
   Genes: gnl_DSMZ_unitig_0_quiver_consensus_936208_937305
   KEGG R01214; MetaNetX MNXR96230

3. L-Isoleucine:2-oxoglutarate aminotransferase, EC 2.6.1.42
   2-Oxoglutarate + L-Isoleucine <-> L-Glutamate + 3MOP  (cytosol)
   Genes: gnl_DSMZ_unitig_0_quiver_consensus_936208_937305
   KEGG R02199; MetaNetX MNXR96228

4. (S)-3-methyl-2-oxopentanoate:NAD+ 2-oxidoreductase (CoA-methylbutanoylating), EC 1.2.1.25
   NAD + CoA + 3MOP -> CO2 + NADH + 2-Methylbutyryl-CoA  (cytosol)
   Genes: gnl_DSMZ_unitig_0_quiver_consensus_1308890_1307508 and gnl_DSMZ_unitig_0_quiver_consensus_2817592_2816627
   MetaNetX MNXR102174

5. 3-methyl-2-oxobutanoate:NAD+ oxidoreductase (CoA-mehtylpropanoylating), EC 1.2.1.25
   NAD + CoA + 3-Methyl-2-oxobutanoate -> CO2 + NADH + Isobutyryl-CoA  (cytosol)
   Genes: gnl_DSMZ_unitig_0_quiver_consensus_1308890_1307508 and gnl_DSMZ_unitig_0_quiver_consensus_2817592_2816627
   KEGG R01210; MetaNetX MNXR102173

6. 4-methyl-2-oxopentanoate:NAD+ oxidoreductase (CoA-mehtylpropanoylating), EC 1.2.1.25
   NAD + CoA + 4MOP -> CO2 + NADH + Isovaleryl-CoA  (cytosol)
   Genes: gnl_DSMZ_unitig_0_quiver_consensus_1308890_1307508 and gnl_DSMZ_unitig_0_quiver_consensus_2817592_2816627
   KEGG R01651; MetaNetX MNXR102172

7. Dodecanoyl-[acyl-carrier protein]:malonyl-CoA C-acyltransferase(decarboxylating, oxoacyl- and enoyl-reducing), EC 2.3.1.86
   H+ + NADH + (2E)-Dodecenoyl-[acp] -> NAD + Dodecanoyl-ACP  (cytosol)
   Genes: gnl_DSMZ_unitig_0_quiver_consensus_1199479_1197977 or gnl_DSMZ_unitig_0_quiver_consensus_1283001_1281634 or gnl_DSMZ_unitig_0_quiver_consensus_1560203_1558659 or gnl_DSMZ_unitig_0_quiver_consensus_1649968_1649234 or gnl_DSMZ_unitig_0_quiver_consensus_211652_213187 or gnl_DSMZ_unitig_0_quiver_consensus_2405060_2406517 or gnl_DSMZ_unitig_0_quiver_consensus_502242_503696 or gnl_DSMZ_unitig_0_quiver_consensus_905796_904294
   KEGG R04724; MetaNetX MNXR109080

8. dodecanoyl-[acyl-carrier-protein]:malonyl-[acyl-carrier-protein] C-acyltransferase (decarboxylating), EC 2.3.1.86
   H+ + Dodecanoyl-ACP + Malonyl-acyl-carrierprotein- -> CO2 + 3-oxotetradecanoyl-acp + ACP  (cytosol)
   Genes: gnl_DSMZ_unitig_0_quiver_consensus_1199479_1197977 or gnl_DSMZ_unitig_0_quiver_consensus_1283001_1281634 or gnl_DSMZ_unitig_0_quiver_consensus_1560203_1558659 or gnl_DSMZ_unitig_0_quiver_consensus_1896569_1897531 or gnl_DSMZ_unitig_0_quiver_consensus_1897956_1899170 or gnl_DSMZ_unitig_0_quiver_consensus_211652_213187 or gnl_DSMZ_unitig_0_quiver_consensus_2405060_2406517 or gnl_DSMZ_unitig_0_quiver_consensus_502242_503696 or gnl_DSMZ_unitig_0_quiver_consensus_905796_904294
   KEGG R04726; MetaNetX MNXR109082

9. (3R)-3-Hydroxytetradecanoyl-[acyl-carrier-protein]:NADP+ oxidoreductase, EC 2.3.1.86
   NADP + HMA <-> H+ + NADPH + 3-oxotetradecanoyl-acp  (cytosol)
   Genes: gnl_DSMZ_unitig_0_quiver_consensus_1199479_1197977 or gnl_DSMZ_unitig_0_quiver_consensus_1283001_1281634 or gnl_DSMZ_unitig_0_quiver_consensus_1560203_1558659 or gnl_DSMZ_unitig_0_quiver_consensus_211652_213187 or gnl_DSMZ_unitig_0_quiver_consensus_2405060_2406517 or gnl_DSMZ_unitig_0_quiver_consensus_497391_496633 or gnl_DSMZ_unitig_0_quiver_consensus_502242_503696 or gnl_DSMZ_unitig_0_quiver_consensus_905796_904294
   KEGG R04566; MetaNetX MNXR94944

10. Dodecanoyl-[acyl-carrier-protein] hydrolase, EC 3.1.2.21
   H2O + Dodecanoyl-ACP -> H+ + ACP + ddca  (cytosol)
   Genes: gnl_DSMZ_unitig_0_quiver_consensus_2883612_2885765 or gnl_DSMZ_unitig_0_quiver_consensus_2921462_2923654
   KEGG R04014; MetaNetX MNXR108591

11. (3R)-3-Hydroxybutanoyl-[acyl-carrier-protein] hydro-lyase, EC 4.2.1.59, 4.2.1.58, 4.2.1.60, 4.2.1.61
   (R)-3-Hydroxybutanoyl-[acyl-carrier protein] -> H2O + But-2-enoyl-[acyl-carrier protein]  (cytosol)
   KEGG R04428; MetaNetX MNXR94886

12. Butyryl-[acyl-carrier protein]:malonyl-CoA C-acyltransferase(decarboxylating, oxoacyl- and enoyl-reducing), EC 2.3.1.86
   H+ + NADH + But-2-enoyl-[acyl-carrier protein] -> NAD + Butyryl-ACP  (cytosol)
   Genes: gnl_DSMZ_unitig_0_quiver_consensus_1199479_1197977 or gnl_DSMZ_unitig_0_quiver_consensus_1283001_1281634 or gnl_DSMZ_unitig_0_quiver_consensus_1560203_1558659 or gnl_DSMZ_unitig_0_quiver_consensus_1649968_1649234 or gnl_DSMZ_unitig_0_quiver_consensus_211652_213187 or gnl_DSMZ_unitig_0_quiver_consensus_2405060_2406517 or gnl_DSMZ_unitig_0_quiver_consensus_502242_503696 or gnl_DSMZ_unitig_0_quiver_consensus_905796_904294
   KEGG R04429; MetaNetX MNXR108883

13. butyryl-[acyl-carrier protein]:malonyl-[acyl-carrier-protein] C-acyltransferase (decarboxylating), EC 2.3.1.86
   H+ + Butyryl-ACP + Malonyl-acyl-carrierprotein- -> CO2 + 3-Oxohexanoyl-[acp] + ACP  (cytosol)
   Genes: gnl_DSMZ_unitig_0_quiver_consensus_1199479_1197977 or gnl_DSMZ_unitig_0_quiver_consensus_1283001_1281634 or gnl_DSMZ_unitig_0_quiver_consensus_1560203_1558659 or gnl_DSMZ_unitig_0_quiver_consensus_1896569_1897531 or gnl_DSMZ_unitig_0_quiver_consensus_1897956_1899170 or gnl_DSMZ_unitig_0_quiver_consensus_211652_213187 or gnl_DSMZ_unitig_0_quiver_consensus_2405060_2406517 or gnl_DSMZ_unitig_0_quiver_consensus_502242_503696 or gnl_DSMZ_unitig_0_quiver_consensus_905796_904294
   KEGG R04952; MetaNetX MNXR109245

14. (3R)-3-Hydroxyhexanoyl-[acyl-carrier-protein]:NADP+ oxidoreductase, EC 2.3.1.86
   NADP + D-3-Hydroxyhexanoyl-[acp] <-> H+ + NADPH + 3-Oxohexanoyl-[acp]  (cytosol)
   Genes: gnl_DSMZ_unitig_0_quiver_consensus_1199479_1197977 or gnl_DSMZ_unitig_0_quiver_consensus_1283001_1281634 or gnl_DSMZ_unitig_0_quiver_consensus_1560203_1558659 or gnl_DSMZ_unitig_0_quiver_consensus_211652_213187 or gnl_DSMZ_unitig_0_quiver_consensus_2405060_2406517 or gnl_DSMZ_unitig_0_quiver_consensus_497391_496633 or gnl_DSMZ_unitig_0_quiver_consensus_502242_503696 or gnl_DSMZ_unitig_0_quiver_consensus_905796_904294
   KEGG R04953; MetaNetX MNXR94952

15. 3-hydroxyacyl-[acyl-carrier-protein] dehydratase (n-C4:0), EC 4.2.1.59, 4.2.1.58, 4.2.1.60, 4.2.1.61
   (R)-3-Hydroxyacyl-[acyl-carrier protein] <-> H2O + But-2-enoyl-[acyl-carrier protein]  (cytosol)

16. (3R)-3-Hydroxybutanoyl-[acyl-carrier-protein] hydro-lyase, EC 2.3.1.86
   D-3-Hydroxyhexanoyl-[acp] <-> H2O + (2E)-Hexenoyl-[acp]  (cytosol)
   Genes: gnl_DSMZ_unitig_0_quiver_consensus_1199479_1197977 or gnl_DSMZ_unitig_0_quiver_consensus_1283001_1281634 or gnl_DSMZ_unitig_0_quiver_consensus_1560203_1558659 or gnl_DSMZ_unitig_0_quiver_consensus_211652_213187 or gnl_DSMZ_unitig_0_quiver_consensus_2405060_2406517 or gnl_DSMZ_unitig_0_quiver_consensus_502242_503696 or gnl_DSMZ_unitig_0_quiver_consensus_905796_904294
   KEGG R04954; MetaNetX MNXR94887

17. Hexanoyl-[acyl-carrier protein]:malonyl-CoA C-acyltransferase(decarboxylating, oxoacyl- and enoyl-reducing), EC 2.3.1.86
   H+ + NADH + (2E)-Hexenoyl-[acp] -> NAD + Hexanoyl-ACP  (cytosol)
   Genes: gnl_DSMZ_unitig_0_quiver_consensus_1199479_1197977 or gnl_DSMZ_unitig_0_quiver_consensus_1283001_1281634 or gnl_DSMZ_unitig_0_quiver_consensus_1560203_1558659 or gnl_DSMZ_unitig_0_quiver_consensus_1649968_1649234 or gnl_DSMZ_unitig_0_quiver_consensus_211652_213187 or gnl_DSMZ_unitig_0_quiver_consensus_2405060_2406517 or gnl_DSMZ_unitig_0_quiver_consensus_502242_503696 or gnl_DSMZ_unitig_0_quiver_consensus_905796_904294
   KEGG R04955; MetaNetX MNXR109246

18. hexanoyl-[acyl-carrier protein]:malonyl-[acyl-carrier-protein] C-acyltransferase (decarboxylating), EC 2.3.1.86
   H+ + Hexanoyl-ACP + Malonyl-acyl-carrierprotein- -> CO2 + 3-oxooctanoyl-acp + ACP  (cytosol)
   Genes: gnl_DSMZ_unitig_0_quiver_consensus_1199479_1197977 or gnl_DSMZ_unitig_0_quiver_consensus_1283001_1281634 or gnl_DSMZ_unitig_0_quiver_consensus_1560203_1558659 or gnl_DSMZ_unitig_0_quiver_consensus_1896569_1897531 or gnl_DSMZ_unitig_0_quiver_consensus_1897956_1899170 or gnl_DSMZ_unitig_0_quiver_consensus_211652_213187 or gnl_DSMZ_unitig_0_quiver_consensus_2405060_2406517 or gnl_DSMZ_unitig_0_quiver_consensus_502242_503696 or gnl_DSMZ_unitig_0_quiver_consensus_905796_904294
   KEGG R04957; MetaNetX MNXR109248

19. (3R)-3-Hydroxyoctanoyl-[acyl-carrier-protein]:NADP+ oxidoreductase, EC 2.3.1.86
   NADP + (R)-3-Hydroxyoctanoyl-[acyl-carrier protein] <-> H+ + NADPH + 3-oxooctanoyl-acp  (cytosol)
   Genes: gnl_DSMZ_unitig_0_quiver_consensus_1199479_1197977 or gnl_DSMZ_unitig_0_quiver_consensus_1283001_1281634 or gnl_DSMZ_unitig_0_quiver_consensus_1560203_1558659 or gnl_DSMZ_unitig_0_quiver_consensus_211652_213187 or gnl_DSMZ_unitig_0_quiver_consensus_2405060_2406517 or gnl_DSMZ_unitig_0_quiver_consensus_497391_496633 or gnl_DSMZ_unitig_0_quiver_consensus_502242_503696 or gnl_DSMZ_unitig_0_quiver_consensus_905796_904294
   KEGG R04536; MetaNetX MNXR94953

20. Hexanoyl-[acyl-carrier protein]:oxoacyl- and enoyl-reducing and thioester-hydrolysing), EC 2.3.1.86, 2.3.1.85
   H+ + NADPH + (2E)-Hexenoyl-[acp] -> NADP + Hexanoyl-ACP  (cytosol)
   Genes: gnl_DSMZ_unitig_0_quiver_consensus_1199479_1197977 or gnl_DSMZ_unitig_0_quiver_consensus_1283001_1281634 or gnl_DSMZ_unitig_0_quiver_consensus_1560203_1558659 or gnl_DSMZ_unitig_0_quiver_consensus_211652_213187 or gnl_DSMZ_unitig_0_quiver_consensus_2405060_2406517 or gnl_DSMZ_unitig_0_quiver_consensus_502242_503696 or gnl_DSMZ_unitig_0_quiver_consensus_905796_904294
   KEGG R04956; MetaNetX MNXR109247

21. (3R)-3-Hydroxypalmitoyl-[acyl-carrier-protein] hydro-lyase, EC 2.3.1.86
   R-3-hydroxypalmitoyl-acyl-carrierprotein- <-> H2O + (2E)-Hexadecenoyl-[acp]  (cytosol)
   Genes: gnl_DSMZ_unitig_0_quiver_consensus_1199479_1197977 or gnl_DSMZ_unitig_0_quiver_consensus_1283001_1281634 or gnl_DSMZ_unitig_0_quiver_consensus_1560203_1558659 or gnl_DSMZ_unitig_0_quiver_consensus_211652_213187 or gnl_DSMZ_unitig_0_quiver_consensus_2405060_2406517 or gnl_DSMZ_unitig_0_quiver_consensus_502242_503696 or gnl_DSMZ_unitig_0_quiver_consensus_905796_904294
   KEGG R04544; MetaNetX MNXR94881

22. Hexadecanoyl-[acyl-carrier protein]:malonyl-CoA C-acyltransferase(decarboxylating, oxoacyl- and enoyl-reducing), EC 2.3.1.86
   H+ + NADH + (2E)-Hexadecenoyl-[acp] -> NAD + hexadecanoyl-acp  (cytosol)
   Genes: gnl_DSMZ_unitig_0_quiver_consensus_1199479_1197977 or gnl_DSMZ_unitig_0_quiver_consensus_1283001_1281634 or gnl_DSMZ_unitig_0_quiver_consensus_1560203_1558659 or gnl_DSMZ_unitig_0_quiver_consensus_1649968_1649234 or gnl_DSMZ_unitig_0_quiver_consensus_211652_213187 or gnl_DSMZ_unitig_0_quiver_consensus_2405060_2406517 or gnl_DSMZ_unitig_0_quiver_consensus_502242_503696 or gnl_DSMZ_unitig_0_quiver_consensus_905796_904294
   KEGG R04969; MetaNetX MNXR109258

23. Hexadecanoyl-[acyl-carrier protein:malonyl-CoA C-acyltransferase(decarboxylating, oxoacyl- and enoyl-reducing and thioester-hydrolysing), EC 2.3.1.86, 2.3.1.85
   H+ + NADPH + (2E)-Hexadecenoyl-[acp] -> NADP + hexadecanoyl-acp  (cytosol)
   Genes: gnl_DSMZ_unitig_0_quiver_consensus_1199479_1197977 or gnl_DSMZ_unitig_0_quiver_consensus_1283001_1281634 or gnl_DSMZ_unitig_0_quiver_consensus_1560203_1558659 or gnl_DSMZ_unitig_0_quiver_consensus_211652_213187 or gnl_DSMZ_unitig_0_quiver_consensus_2405060_2406517 or gnl_DSMZ_unitig_0_quiver_consensus_502242_503696 or gnl_DSMZ_unitig_0_quiver_consensus_905796_904294
   KEGG R04970; MetaNetX MNXR109259

24. trans hexadecenoyl-[acp] reductase, EC 1.3.1.9
   H+ + NADH + (2E)-Hexadecenoyl-[acp] -> NAD + Palmitoyl-ACP  (cytosol)
   Genes: gnl_DSMZ_unitig_0_quiver_consensus_1649968_1649234

25. (3R)-3-Hydroxybutanoyl-[acyl-carrier-protein] hydro-lyase, EC 2.3.1.86
   (R)-3-Hydroxyoctanoyl-[acyl-carrier protein] -> H2O + (2E)-Octenoyl-[acp]  (cytosol)
   Genes: gnl_DSMZ_unitig_0_quiver_consensus_1199479_1197977 or gnl_DSMZ_unitig_0_quiver_consensus_1283001_1281634 or gnl_DSMZ_unitig_0_quiver_consensus_1560203_1558659 or gnl_DSMZ_unitig_0_quiver_consensus_211652_213187 or gnl_DSMZ_unitig_0_quiver_consensus_2405060_2406517 or gnl_DSMZ_unitig_0_quiver_consensus_502242_503696 or gnl_DSMZ_unitig_0_quiver_consensus_905796_904294
   KEGG R04537; MetaNetX MNXR94888

26. Octanoyl-[acyl-carrier protein]:malonyl-CoA C-acyltransferase(decarboxylating, oxoacyl- and enoyl-reducing), EC 2.3.1.86
   H+ + NADH + (2E)-Octenoyl-[acp] -> NAD + Octanoyl-ACP  (cytosol)
   Genes: gnl_DSMZ_unitig_0_quiver_consensus_1199479_1197977 or gnl_DSMZ_unitig_0_quiver_consensus_1283001_1281634 or gnl_DSMZ_unitig_0_quiver_consensus_1560203_1558659 or gnl_DSMZ_unitig_0_quiver_consensus_1649968_1649234 or gnl_DSMZ_unitig_0_quiver_consensus_211652_213187 or gnl_DSMZ_unitig_0_quiver_consensus_2405060_2406517 or gnl_DSMZ_unitig_0_quiver_consensus_502242_503696 or gnl_DSMZ_unitig_0_quiver_consensus_905796_904294
   KEGG R04958; MetaNetX MNXR109249

27. Octanoyl-[acyl-carrier protein]:malonyl-[acyl-carrier-protein] C-acyltransferase (decarboxylating), EC 2.3.1.86
   H+ + Octanoyl-ACP + Malonyl-acyl-carrierprotein- -> CO2 + 3-oxodecanoyl-acp + ACP  (cytosol)
   Genes: gnl_DSMZ_unitig_0_quiver_consensus_1199479_1197977 or gnl_DSMZ_unitig_0_quiver_consensus_1283001_1281634 or gnl_DSMZ_unitig_0_quiver_consensus_1560203_1558659 or gnl_DSMZ_unitig_0_quiver_consensus_1896569_1897531 or gnl_DSMZ_unitig_0_quiver_consensus_1897956_1899170 or gnl_DSMZ_unitig_0_quiver_consensus_211652_213187 or gnl_DSMZ_unitig_0_quiver_consensus_2405060_2406517 or gnl_DSMZ_unitig_0_quiver_consensus_502242_503696 or gnl_DSMZ_unitig_0_quiver_consensus_905796_904294
   KEGG R04960; MetaNetX MNXR109251

28. (3R)-3-Hydroxydecanoyl-[acyl-carrier-protein]:NADP+ oxidoreductase, EC 2.3.1.86
   H+ + NADPH + 3-oxodecanoyl-acp -> NADP + (R)-3-Hydroxydecanoyl-[acyl-carrier protein]  (cytosol)
   Genes: gnl_DSMZ_unitig_0_quiver_consensus_1199479_1197977 or gnl_DSMZ_unitig_0_quiver_consensus_1283001_1281634 or gnl_DSMZ_unitig_0_quiver_consensus_1560203_1558659 or gnl_DSMZ_unitig_0_quiver_consensus_211652_213187 or gnl_DSMZ_unitig_0_quiver_consensus_2405060_2406517 or gnl_DSMZ_unitig_0_quiver_consensus_497391_496633 or gnl_DSMZ_unitig_0_quiver_consensus_502242_503696 or gnl_DSMZ_unitig_0_quiver_consensus_905796_904294
   KEGG R04534; MetaNetX MNXR94941

29. (3R)-3-Hydroxybutanoyl-[acyl-carrier-protein] hydro-lyase, EC 2.3.1.86
   (R)-3-Hydroxydecanoyl-[acyl-carrier protein] <-> H2O + (2E)-Decenoyl-[acp]  (cytosol)
   Genes: gnl_DSMZ_unitig_0_quiver_consensus_1199479_1197977 or gnl_DSMZ_unitig_0_quiver_consensus_1283001_1281634 or gnl_DSMZ_unitig_0_quiver_consensus_1560203_1558659 or gnl_DSMZ_unitig_0_quiver_consensus_211652_213187 or gnl_DSMZ_unitig_0_quiver_consensus_2405060_2406517 or gnl_DSMZ_unitig_0_quiver_consensus_502242_503696 or gnl_DSMZ_unitig_0_quiver_consensus_905796_904294
   KEGG R04535; MetaNetX MNXR94876

30. Decanoyl-[acyl-carrier protein]:malonyl-CoA C-acyltransferase(decarboxylating, oxoacyl- and enoyl-reducing), EC 2.3.1.86
   H+ + NADH + (2E)-Decenoyl-[acp] -> NAD + Decanoyl-ACP  (cytosol)
   Genes: gnl_DSMZ_unitig_0_quiver_consensus_1199479_1197977 or gnl_DSMZ_unitig_0_quiver_consensus_1283001_1281634 or gnl_DSMZ_unitig_0_quiver_consensus_1560203_1558659 or gnl_DSMZ_unitig_0_quiver_consensus_1649968_1649234 or gnl_DSMZ_unitig_0_quiver_consensus_211652_213187 or gnl_DSMZ_unitig_0_quiver_consensus_2405060_2406517 or gnl_DSMZ_unitig_0_quiver_consensus_502242_503696 or gnl_DSMZ_unitig_0_quiver_consensus_905796_904294
   KEGG R04961; MetaNetX MNXR109252

31. Decanoyl-[acyl-carrier protein]:malonyl-[acyl-carrier-protein] C-acyltransferase (decarboxylating), EC 2.3.1.86
   H+ + Decanoyl-ACP + Malonyl-acyl-carrierprotein- -> CO2 + 3-oxododecanoyl-acp + ACP  (cytosol)
   Genes: gnl_DSMZ_unitig_0_quiver_consensus_1199479_1197977 or gnl_DSMZ_unitig_0_quiver_consensus_1283001_1281634 or gnl_DSMZ_unitig_0_quiver_consensus_1560203_1558659 or gnl_DSMZ_unitig_0_quiver_consensus_1896569_1897531 or gnl_DSMZ_unitig_0_quiver_consensus_1897956_1899170 or gnl_DSMZ_unitig_0_quiver_consensus_211652_213187 or gnl_DSMZ_unitig_0_quiver_consensus_2405060_2406517 or gnl_DSMZ_unitig_0_quiver_consensus_502242_503696 or gnl_DSMZ_unitig_0_quiver_consensus_905796_904294
   KEGG R04963; MetaNetX MNXR109254

32. (3R)-3-Hydroxydodecanoyl-[acyl-carrier-protein]:NADP+ oxidoreductase, EC 2.3.1.86
   NADP + D-3-Hydroxydodecanoyl-[acp] <-> H+ + NADPH + 3-oxododecanoyl-acp  (cytosol)
   Genes: gnl_DSMZ_unitig_0_quiver_consensus_1199479_1197977 or gnl_DSMZ_unitig_0_quiver_consensus_1283001_1281634 or gnl_DSMZ_unitig_0_quiver_consensus_1560203_1558659 or gnl_DSMZ_unitig_0_quiver_consensus_211652_213187 or gnl_DSMZ_unitig_0_quiver_consensus_2405060_2406517 or gnl_DSMZ_unitig_0_quiver_consensus_497391_496633 or gnl_DSMZ_unitig_0_quiver_consensus_502242_503696 or gnl_DSMZ_unitig_0_quiver_consensus_905796_904294
   KEGG R04964; MetaNetX MNXR94942

33. fatty-acyl-ACP hydrolase, EC 3.1.2.14
   H2O + Decanoyl-ACP -> H+ + ACP + Decanoate  (cytosol)
   KEGG R08158; MetaNetX MNXR111735

34. Decanoyl-[acyl-carrier protein]:malonyl-CoA C-acyltransferase(decarboxylating, oxoacyl- and enoyl-reducing and thioester-hydrolysing), EC 2.3.1.86, 2.3.1.85
   H+ + NADPH + (2E)-Decenoyl-[acp] -> NADP + Decanoyl-ACP  (cytosol)
   Genes: gnl_DSMZ_unitig_0_quiver_consensus_1199479_1197977 or gnl_DSMZ_unitig_0_quiver_consensus_1283001_1281634 or gnl_DSMZ_unitig_0_quiver_consensus_1560203_1558659 or gnl_DSMZ_unitig_0_quiver_consensus_211652_213187 or gnl_DSMZ_unitig_0_quiver_consensus_2405060_2406517 or gnl_DSMZ_unitig_0_quiver_consensus_502242_503696 or gnl_DSMZ_unitig_0_quiver_consensus_905796_904294
   KEGG R04962; MetaNetX MNXR109253

35. fatty-acyl-ACP hydrolase, EC 3.1.2.14
   H2O + Octanoyl-ACP -> H+ + ACP + octanoate  (cytosol)
   KEGG R08157; MetaNetX MNXR111734

36. Octanoyl-[acyl-carrier protein]:malonyl-CoA C-acyltransferase(decarboxylating, oxoacyl- and enoyl-reducing and thioester-hydrolysing), EC 2.3.1.86, 2.3.1.85
   H+ + NADPH + (2E)-Octenoyl-[acp] -> NADP + Octanoyl-ACP  (cytosol)
   Genes: gnl_DSMZ_unitig_0_quiver_consensus_1199479_1197977 or gnl_DSMZ_unitig_0_quiver_consensus_1283001_1281634 or gnl_DSMZ_unitig_0_quiver_consensus_1560203_1558659 or gnl_DSMZ_unitig_0_quiver_consensus_211652_213187 or gnl_DSMZ_unitig_0_quiver_consensus_2405060_2406517 or gnl_DSMZ_unitig_0_quiver_consensus_502242_503696 or gnl_DSMZ_unitig_0_quiver_consensus_905796_904294
   KEGG R04959; MetaNetX MNXR109250

37. (3R)-3-Hydroxypalmitoyl-[acyl-carrier-protein] hydro-lyase, EC 2.3.1.86
   HMA <-> H2O + (2E)-Tetradecenoyl-[acp]  (cytosol)
   Genes: gnl_DSMZ_unitig_0_quiver_consensus_1199479_1197977 or gnl_DSMZ_unitig_0_quiver_consensus_1283001_1281634 or gnl_DSMZ_unitig_0_quiver_consensus_1560203_1558659 or gnl_DSMZ_unitig_0_quiver_consensus_211652_213187 or gnl_DSMZ_unitig_0_quiver_consensus_2405060_2406517 or gnl_DSMZ_unitig_0_quiver_consensus_502242_503696 or gnl_DSMZ_unitig_0_quiver_consensus_905796_904294
   KEGG R04568; MetaNetX MNXR94879

38. Tetradecanoyl-[acyl-carrier protein]:malonyl-CoA C-acyltransferase(decarboxylating, oxoacyl- and enoyl-reducing), EC 2.3.1.86
   H+ + NADH + (2E)-Tetradecenoyl-[acp] -> NAD + Myristoyl-ACP  (cytosol)
   Genes: gnl_DSMZ_unitig_0_quiver_consensus_1199479_1197977 or gnl_DSMZ_unitig_0_quiver_consensus_1283001_1281634 or gnl_DSMZ_unitig_0_quiver_consensus_1560203_1558659 or gnl_DSMZ_unitig_0_quiver_consensus_1649968_1649234 or gnl_DSMZ_unitig_0_quiver_consensus_211652_213187 or gnl_DSMZ_unitig_0_quiver_consensus_2405060_2406517 or gnl_DSMZ_unitig_0_quiver_consensus_502242_503696 or gnl_DSMZ_unitig_0_quiver_consensus_905796_904294
   KEGG R04966; MetaNetX MNXR109255

39. Tetradecanoyl-[acyl-carrier protein]:malonyl-[acyl-carrier-protein] C-acyltransferase (decarboxylating), EC 2.3.1.86
   H+ + Myristoyl-ACP + Malonyl-acyl-carrierprotein- -> CO2 + 3-oxohexadecanoyl-acp + ACP  (cytosol)
   Genes: gnl_DSMZ_unitig_0_quiver_consensus_1199479_1197977 or gnl_DSMZ_unitig_0_quiver_consensus_1283001_1281634 or gnl_DSMZ_unitig_0_quiver_consensus_1560203_1558659 or gnl_DSMZ_unitig_0_quiver_consensus_1896569_1897531 or gnl_DSMZ_unitig_0_quiver_consensus_1897956_1899170 or gnl_DSMZ_unitig_0_quiver_consensus_211652_213187 or gnl_DSMZ_unitig_0_quiver_consensus_2405060_2406517 or gnl_DSMZ_unitig_0_quiver_consensus_502242_503696 or gnl_DSMZ_unitig_0_quiver_consensus_905796_904294
   KEGG R04968; MetaNetX MNXR109257

40. (3R)-3-Hydroxypalmitoyl-[acyl-carrier-protein]:NADP+ oxidoreductase, EC 2.3.1.86
   NADP + R-3-hydroxypalmitoyl-acyl-carrierprotein- <-> H+ + NADPH + 3-oxohexadecanoyl-acp  (cytosol)
   Genes: gnl_DSMZ_unitig_0_quiver_consensus_1199479_1197977 or gnl_DSMZ_unitig_0_quiver_consensus_1283001_1281634 or gnl_DSMZ_unitig_0_quiver_consensus_1560203_1558659 or gnl_DSMZ_unitig_0_quiver_consensus_211652_213187 or gnl_DSMZ_unitig_0_quiver_consensus_2405060_2406517 or gnl_DSMZ_unitig_0_quiver_consensus_497391_496633 or gnl_DSMZ_unitig_0_quiver_consensus_502242_503696 or gnl_DSMZ_unitig_0_quiver_consensus_905796_904294
   KEGG R04543; MetaNetX MNXR94946

41. fatty-acyl-ACP hydrolase, EC 3.1.2.14
   H2O + Myristoyl-ACP -> H+ + ACP + Myristic acid  (cytosol)
   KEGG R08159; MetaNetX MNXR111736

42. Tetradecanoyl-[acyl-carrier protein]:malonyl-CoA C-acyltransferase(decarboxylating, oxoacyl- and enoyl-reducing and thioester-hydrolysing), EC 2.3.1.86, 2.3.1.85
   H+ + NADPH + (2E)-Tetradecenoyl-[acp] -> NADP + Myristoyl-ACP  (cytosol)
   Genes: gnl_DSMZ_unitig_0_quiver_consensus_1199479_1197977 or gnl_DSMZ_unitig_0_quiver_consensus_1283001_1281634 or gnl_DSMZ_unitig_0_quiver_consensus_1560203_1558659 or gnl_DSMZ_unitig_0_quiver_consensus_211652_213187 or gnl_DSMZ_unitig_0_quiver_consensus_2405060_2406517 or gnl_DSMZ_unitig_0_quiver_consensus_502242_503696 or gnl_DSMZ_unitig_0_quiver_consensus_905796_904294
   KEGG R04967; MetaNetX MNXR109256

43. (3R)-3-Hydroxybutanoyl-[acyl-carrier protein]:NADP+ oxidoreductase, EC 2.3.1.86
   NADP + (R)-3-Hydroxybutanoyl-[acyl-carrier protein] <-> H+ + NADPH + Acetoacetyl-ACP  (cytosol)
   Genes: gnl_DSMZ_unitig_0_quiver_consensus_1199479_1197977 or gnl_DSMZ_unitig_0_quiver_consensus_1283001_1281634 or gnl_DSMZ_unitig_0_quiver_consensus_1560203_1558659 or gnl_DSMZ_unitig_0_quiver_consensus_211652_213187 or gnl_DSMZ_unitig_0_quiver_consensus_2405060_2406517 or gnl_DSMZ_unitig_0_quiver_consensus_497391_496633 or gnl_DSMZ_unitig_0_quiver_consensus_502242_503696 or gnl_DSMZ_unitig_0_quiver_consensus_905796_904294
   KEGG R04533; MetaNetX MNXR94951

44. Acyl-[acyl-carrier-protein]:malonyl-[acyl-carrier-protein] C-acyltransferase (decarboxylating), EC 2.3.1.86
   H+ + Malonyl-acyl-carrierprotein- + Acetyl-ACP -> CO2 + Acetoacetyl-ACP + ACP  (cytosol)
   Genes: gnl_DSMZ_unitig_0_quiver_consensus_1199479_1197977 or gnl_DSMZ_unitig_0_quiver_consensus_1283001_1281634 or gnl_DSMZ_unitig_0_quiver_consensus_1560203_1558659 or gnl_DSMZ_unitig_0_quiver_consensus_1896569_1897531 or gnl_DSMZ_unitig_0_quiver_consensus_1897956_1899170 or gnl_DSMZ_unitig_0_quiver_consensus_211652_213187 or gnl_DSMZ_unitig_0_quiver_consensus_2405060_2406517 or gnl_DSMZ_unitig_0_quiver_consensus_502242_503696 or gnl_DSMZ_unitig_0_quiver_consensus_905796_904294
   KEGG R04355; MetaNetX MNXR100912

45. Dodecanoyl-[acyl-carrier protein]: malonyl-CoA C-acyltransferase(decarboxylating, oxoacyl- and enoyl-reducing and thioester-hydrolysing), EC 2.3.1.86, 2.3.1.85
   H+ + NADPH + (2E)-Dodecenoyl-[acp] -> NADP + Dodecanoyl-ACP  (cytosol)
   Genes: gnl_DSMZ_unitig_0_quiver_consensus_1199479_1197977 or gnl_DSMZ_unitig_0_quiver_consensus_1283001_1281634 or gnl_DSMZ_unitig_0_quiver_consensus_1560203_1558659 or gnl_DSMZ_unitig_0_quiver_consensus_211652_213187 or gnl_DSMZ_unitig_0_quiver_consensus_2405060_2406517 or gnl_DSMZ_unitig_0_quiver_consensus_502242_503696 or gnl_DSMZ_unitig_0_quiver_consensus_905796_904294
   KEGG R04725; MetaNetX MNXR109081

46. acyl-[acyl-carrier-protein]:NAD+ oxidoreductase, EC 1.3.1.9
   H+ + NADH + trans-2,3-Dehydroacyl-[acyl-carrier protein] -> NAD + Acyl-[acyl-carrier protein]  (cytosol)
   Genes: gnl_DSMZ_unitig_0_quiver_consensus_1649968_1649234
   KEGG R01403; MetaNetX MNXR106970

47. (3R)-3-Hydroxypalmitoyl-[acyl-carrier protein] hydro-lyase, EC 4.2.1.59, 4.2.1.58, 4.2.1.60, 4.2.1.61
   R-3-hydroxypalmitoyl-acyl-carrierprotein- <-> H2O + 2-Hexadecenoyl-[acyl-carrier protein]  (cytosol)

48. rxn07579, EC 1.3.1.9
   H+ + NADH + (2E)-Octadecenoyl-[acp] -> NAD + Stearoyl-[acyl-carrier protein]  (cytosol)
   Genes: gnl_DSMZ_unitig_0_quiver_consensus_1649968_1649234
   KEGG R07765; MetaNetX MNXR111353

49. RXN-9548, EC 3.1.2.14
   H2O + Stearoyl-[acyl-carrier protein] -> H+ + ACP + ocdca  (cytosol)

50. 3-oxoacyl-[acyl-carrier-protein] reductase (n-C12:1), EC 1.1.1.100
   H+ + NADPH + 3-oxo-cis-dodec-5-enoyl-[acyl-carrier protein] <-> NADP + (R)-3-hydroxy-cis-dodec-5-enoyl-[acyl-carrier protein]  (cytosol)
   Genes: gnl_DSMZ_unitig_0_quiver_consensus_497391_496633

51. 3-hydroxyacyl-[acyl-carrier-protein] dehydratase (n-C12:1), EC 4.2.1.59, 4.2.1.58, 4.2.1.60, 4.2.1.61
   (R)-3-hydroxy-cis-dodec-5-enoyl-[acyl-carrier protein] -> H2O + trans-3-cis-5-dodecenoyl-[acyl-carrier protein]  (cytosol)

52. enoyl-[acyl-carrier-protein] reductase (NADH) (n-C12:1), EC 1.3.1.9
   H+ + NADH + trans-3-cis-5-dodecenoyl-[acyl-carrier protein] <-> NAD + cis-dodec-5-enoyl-[acyl-carrier protein]  (cytosol)
   Genes: gnl_DSMZ_unitig_0_quiver_consensus_1649968_1649234

53. 3-oxoacyl-[acyl-carrier-protein] reductase (n-C14:1), EC 1.1.1.100
   H+ + NADPH + 3-oxo-cis-myristol-7-eoyl-[acyl-carrier protein] <-> NADP + (R)-3-hydroxy-cis-myristol-7-eoyl-[acyl-carrier protein]  (cytosol)
   Genes: gnl_DSMZ_unitig_0_quiver_consensus_497391_496633

54. 3-hydroxyacyl-[acyl-carrier-protein] dehydratase (n-C14:1), EC 4.2.1.59, 4.2.1.58, 4.2.1.60, 4.2.1.61
   (R)-3-hydroxy-cis-myristol-7-eoyl-[acyl-carrier protein] -> H2O + trans-3-cis-7-myristoleoyl-[acyl-carrier protein]  (cytosol)

55. enoyl-[acyl-carrier-protein] reductase (NADH) (n-C14:1), EC 1.3.1.9
   H+ + NADH + trans-3-cis-7-myristoleoyl-[acyl-carrier protein] <-> NAD + Tetradecenoyl-ACP  (cytosol)
   Genes: gnl_DSMZ_unitig_0_quiver_consensus_1649968_1649234

56. 3-oxoacyl-[acyl-carrier-protein] reductase (n-C16:1), EC 1.1.1.100
   H+ + NADPH + 3-oxo-cis-palm-9-eoyl-[acyl-carrier protein] <-> NADP + (R)-3-hydroxy-cis-palm-9-eoyl-[acyl-carrier protein]  (cytosol)
   Genes: gnl_DSMZ_unitig_0_quiver_consensus_497391_496633

57. 3-hydroxyacyl-[acyl-carrier-protein] dehydratase (n-C16:1), EC 4.2.1.59, 4.2.1.58, 4.2.1.60, 4.2.1.61
   (R)-3-hydroxy-cis-palm-9-eoyl-[acyl-carrier protein] -> H2O + trans-3-cis-9-palmitoleoyl-[acyl-carrier protein]  (cytosol)

58. enoyl-[acyl-carrier-protein] reductase (NADH) (n-C16:1), EC 1.3.1.9
   H+ + NADH + trans-3-cis-9-palmitoleoyl-[acyl-carrier protein] <-> NAD + Hexadecenoyl-ACP  (cytosol)
   Genes: gnl_DSMZ_unitig_0_quiver_consensus_1649968_1649234

59. 3-oxoacyl-[acyl-carrier-protein] reductase (n-C18:0), EC 1.1.1.100
   H+ + NADPH + 3-Oxooctadecanoyl-[acyl-carrier protein] <-> NADP + R-3-Hydroxyoctadecanoyl-acyl-carrierprotein-  (cytosol)
   Genes: gnl_DSMZ_unitig_0_quiver_consensus_497391_496633

60. 3-hydroxyacyl-[acyl-carrier-protein] dehydratase (n-C18:0), EC 4.2.1.59, 4.2.1.58, 4.2.1.60, 4.2.1.61
   R-3-Hydroxyoctadecanoyl-acyl-carrierprotein- -> H2O + trans-octadec-2-enoyl-[acyl-carrier protein]  (cytosol)
   KEGG R07764; MetaNetX MNXR94883

61. 3-oxoacyl-[acyl-carrier-protein] reductase (n-C18:1), EC 1.1.1.100
   H+ + NADPH + 3-oxo-cis-vacc-11-enoyl-[acyl-carrier protein] <-> NADP + (R)-3-hydroxy-cis-vacc-11-enoyl-[acyl-carrier protein]  (cytosol)
   Genes: gnl_DSMZ_unitig_0_quiver_consensus_497391_496633

62. 3-hydroxyacyl-[acyl-carrier-protein] dehydratase (n-C18:1), EC 4.2.1.59, 4.2.1.58, 4.2.1.60, 4.2.1.61
   (R)-3-hydroxy-cis-vacc-11-enoyl-[acyl-carrier protein] -> H2O + trans-3-cis-11-vacceoyl-[acyl-carrier protein]  (cytosol)

63. enoyl-[acyl-carrier-protein] reductase (NADH) (n-C18:1), EC 1.3.1.9
   H+ + NADH + trans-3-cis-11-vacceoyl-[acyl-carrier protein] <-> NAD + Octadecenoyl-ACP  (cytosol)
   Genes: gnl_DSMZ_unitig_0_quiver_consensus_1649968_1649234

64. fatty-acyl-ACP hydrolase, EC 3.1.2.14
   H2O + Octadecanoyl-ACP -> H+ + ACP + ocdca  (cytosol)

Genes: gnl_DSMZ_unitig_0_quiver_consensus_936208_937305, gnl_DSMZ_unitig_0_quiver_consensus_1308890_1307508, gnl_DSMZ_unitig_0_quiver_consensus_2817592_2816627, gnl_DSMZ_unitig_0_quiver_consensus_1199479_1197977, gnl_DSMZ_unitig_0_quiver_consensus_1283001_1281634, gnl_DSMZ_unitig_0_quiver_consensus_1560203_1558659, gnl_DSMZ_unitig_0_quiver_consensus_1649968_1649234, gnl_DSMZ_unitig_0_quiver_consensus_211652_213187, gnl_DSMZ_unitig_0_quiver_consensus_2405060_2406517, gnl_DSMZ_unitig_0_quiver_consensus_502242_503696, gnl_DSMZ_unitig_0_quiver_consensus_905796_904294, gnl_DSMZ_unitig_0_quiver_consensus_497391_496633, gnl_DSMZ_unitig_0_quiver_consensus_1896569_1897531, gnl_DSMZ_unitig_0_quiver_consensus_1897956_1899170, gnl_DSMZ_unitig_0_quiver_consensus_2883612_2885765, gnl_DSMZ_unitig_0_quiver_consensus_2921462_2923654